AGORA2 Leptotrichia goodfellowii DSM 19756: Phenylalanine metabolism
Organism: Leptotrichia goodfellowii DSM 19756
8 reactions and 8 genes.
Reactions are grouped by the subsystem they have in other AGORA2 strains.

1. 3-deoxy-D-arabino-heptulosonate 7-phosphate synthetase, EC 4.1.2.15
   D-Erythrose 4-phosphate + H2O + Phosphoenolpyruvate → 2-Dehydro-3-deoxy-D-arabino-heptonate 7-phosphate + phosphate  (cytoplasm)
   Genes: unknown genes and LEPGO_RS0109195

2. 3-dehydroquinate synthase, EC 4.2.3.4
   2-Dehydro-3-deoxy-D-arabino-heptonate 7-phosphate → 3-Dehydroquinate + phosphate  (cytoplasm)
   Genes: LEPGO_RS0109175

3. 3-dehydroquinate dehydratase, irreversible, EC 4.2.1.10
   3-Dehydroquinate → 3-Dehydroshikimate + H2O  (cytoplasm)
   Genes: LEPGO_RS0104755

4. shikimate dehydrogenase, EC 1.1.1.25
   3-Dehydroshikimate + H+ + NADPH ⇌ NADP+ + Shikimate  (cytoplasm)
   Genes: LEPGO_RS0104730

5. shikimate kinase, EC 2.7.1.71
   ATP + Shikimate → ADP + H+ + Shikimate 5-phosphate  (cytoplasm)
   Genes: LEPGO_RS0104750

6. 3-phosphoshikimate 1-carboxyvinyltransferase, EC 2.5.1.19
   Phosphoenolpyruvate + Shikimate 5-phosphate ⇌ 5-O-(1-Carboxyvinyl)-3-phosphoshikimate + phosphate  (cytoplasm)
   Genes: LEPGO_RS0109170

7. chorismate synthase, EC 4.2.3.5
   5-O-(1-Carboxyvinyl)-3-phosphoshikimate → chorismate + phosphate  (cytoplasm)
   Genes: LEPGO_RS0109165

8. prephenate dehydratase, EC 4.2.1.51
   H+ + Prephenate → CO2 + H2O + keto-phenylpyruvate  (cytoplasm)
   Genes: LEPGO_RS0104720

Genes: LEPGO_RS0109165, LEPGO_RS0109195, LEPGO_RS0109175, LEPGO_RS0104755, LEPGO_RS0104720, LEPGO_RS0109170, LEPGO_RS0104730, LEPGO_RS0104750